AGORA2 Streptococcus agalactiae LMG 15085: Xenobiotics metabolism
Organism: Streptococcus agalactiae LMG 15085
26 reactions and 21 genes.

- Aldophosphamide + H+ + NADH ⇌ Alcophosphamide + NAD+ in the cytosol. alcophosphamide:NAD+ oxidoreductase, encoded by SAG0084_RS118120 or SAG0084_RS118115 or QOR44_RS07990.
- H2O + NAD+ + o-Formylbenzoic acid ⇌ 2 H+ + NADH + Phthalate in the cytosol. 2-carboxybenzaldehyde dehydrogenase, encoded by WP_000542446.1 or SAG0084_RS111170.
- cis-3-Chloro-2-propene-1-ol + NAD+ ⇌ cis-3-Chloroallyl aldehyde + H+ + NADH in the cytosol. cis-3-Chloro-2-propene-1-ol:NAD+ oxidoreductase, encoded by SAG0084_RS118120 or QOR44_RS07990 or SAG0084_RS118115.
- Cyclopropylmelamine + H2O + H+ ⇌ N-Cyclopropylammeline + Ammonium in the cytosol. Cyromazine hydrolase, encoded by SAG0084_RS113185.
- N-Cyclopropylammeline + H2O + H+ ⇌ N-Cyclopropylammelide + Ammonium in the cytosol. N-Cyclopropylammeline Hydrolase, encoded by SAG0084_RS113185.
- N-Cyclopropylammelide + H2O + H+ ⇌ Cyanuric acid + Cyclopropylamine in the cytosol. N-Cyclopropylammelide Hydrolase, encoded by SAG0084_RS113185.
- Dichloromethane + H2O ⇌ 2 Hydrochloric Acid + formaldehyde in the cytosol. Dichloromethane chloride-lyase (chloride-hydrolysing), encoded by SAG0084_RS110970 or WP_000149079.1.
- formaldehyde + Mycothiol + NAD+ ⇌ H+ + NADH + S-Formylmycothiol in the cytosol. formaldehyde:NAD+ oxidoreductase (mycothiol-formylating), encoded by WP_000542446.1 or SAG0084_RS111170.
- 5-Deoxy-5-fluorocytidine + H2O + H+ ⇌ 5-Deoxy-5-fluorouridine + Ammonium in the cytosol. 5-deoxy-5-fluorocytidine aminohydrolase, encoded by SAG0084_RS117300.
- N-Formimino-L-aspartate ⇌ H2O + Imidazolone acetate in the cytosol. N-Formimino-L-aspartate hydroxylase, encoded by SAG0084_RS112750.
- 5-Fluorouracil + H+ + 5-Phospho-alpha-D-ribose 1-diphosphate ⇌ 5-Fluorouridine monophosphate + Diphosphate in the cytosol. 5-fluorouridine monophosphate:diphosphate phospho-alpha-D-ribosyl-transferase, encoded by SAG0084_RS117975 or WP_000220675.1.
- epsilon-Caprolactam + H2O ⇌ 6-Aminohexanoate in the cytosol. 2-Hydroxy-cyclohexan-1-one amidohydrolase, encoded by SAG0084_RS112750.
- Chloral Hydrate + H+ + NADH → Trichloroethanol + H2O + NAD+ in the cytosol. Trichloroethanol:NAD+ Oxidoreductase (EC 1.1.1.1), encoded by SAG0084_RS118120 or SAG0084_RS118115 or QOR44_RS07990. KEGG R07105.
- 2-Hydroxy-4-hydroxymethyl-benzaldehyde + H2O + NAD+ ⇌ 4-Hydroxymethylsalicylate + 2 H+ + NADH in the cytosol. 4-Hydroxymethylsalicylaldehyde: NAD+ Oxidoreductase, encoded by SAG0084_RS111170 or WP_000542446.1.
- 1-Hydroxy-2-naphthaldehyde + H2O + NAD+ ⇌ 1-Hydroxy-2-naphthoate + 2 H+ + NADH in the cytosol. 1-Hydroxy-2-naphthaldehyde: NAD+ Oxidoreductase, encoded by WP_000542446.1 or SAG0084_RS111170.
- 4-Hydroxy-5-phenyltetrahydro-1,3-oxazin-2-one + NAD+ ⇌ 5-Phenyl-1,3-oxazinane-2,4-dione + H+ + NADH in the cytosol. 4-hydroxy-5-phenyltetrahydro-1,3-oxazin-2-one:NAD+ oxidoreductase, encoded by SAG0084_RS118120 or QOR44_RS07990 or SAG0084_RS118115.
- ATP + Deoxy-5-methylcytidylate ⇌ 5-Methyldeoxycytidine diphosphate + ADP in the cytosol. ATP:5-methyldeoxycytidine-5-phosphate phosphotransferase, encoded by pyrH.
- H2O + 2-Hydroxy-3-methylbenzaldehyde + NAD+ ⇌ 3-Methylsalicylate + 2 H+ + NADH in the cytosol. 3-Methylsalicylaldehyde: NAD+ Oxidoreductase, encoded by SAG0084_RS111170 or WP_000542446.1.
- 1-Naphthaldehyde + H2O + NAD+ ⇌ alpha-Naphthoic acid + 2 H+ + NADH in the cytosol. 1-Naphthaldehyde: NAD+ Oxidoreductase, encoded by SAG0084_RS111170 or WP_000542446.1.
- 2-Naphthaldehyde + H2O + NAD+ ⇌ beta-Naphthoic acid + 2 H+ + NADH in the cytosol. 2-Naphthaldehyde: NAD+ Oxidoreductase, encoded by WP_000542446.1 or SAG0084_RS111170.
- 2-Phenyl-1,3-propanediol monocarbamate + NAD+ ⇌ 3-Carbamoyl-2-phenylpropionaldehyde + H+ + NADH in the cytosol. 2-phenyl-1,3-propanediol monocarbamate:NAD+ oxidoreductase, encoded by SAG0084_RS118115 or QOR44_RS07990 or SAG0084_RS118120.
- ATP + Streptomycin ⇌ ADP + Streptomycin 6-phosphate in the cytosol. ATP:streptomycin 6-phosphotransferase, encoded by WP_000909520.1 or SAG0084_RS112155.
- H2O + Triacetate lactone ⇌ Triacetate in the cytosol. Triacetolactone lactonohydrolase, encoded by SAG0084_RS118050.
- NAD+ + trans-3-Chloro-2-propene-1-ol ⇌ H+ + NADH + trans-3-Chloroallyl aldehyde in the cytosol. trans-3-Chloro-2-propene-1-ol:NAD+ oxidoreductase, encoded by SAG0084_RS118120 or QOR44_RS07990 or SAG0084_RS118115.
- 6-Thioinosine 5-monophosphate + H2O + NAD+ ⇌ 6-Thioxanthine 5-monophosphate + H+ + NADH in the cytosol. 6-thioinosine 5-monophosphate:NAD+ oxidoreductase, encoded by WP_000073444.1.
- ATP + Viomycin ⇌ ADP + H+ + O-Phosphoviomycin in the cytosol. ATP:viomycin O-phosphotransferase, encoded by SAG0084_RS117800 or WP_000833755.1 or WP_000744289.1 or WP_000177411.1.

Genes: SAG0084_RS118120, SAG0084_RS118115, QOR44_RS07990, WP_000542446.1, SAG0084_RS111170, SAG0084_RS113185, SAG0084_RS110970, WP_000149079.1, SAG0084_RS117300, SAG0084_RS112750, SAG0084_RS117975, WP_000220675.1, pyrH, WP_000909520.1, SAG0084_RS112155, SAG0084_RS118050, WP_000073444.1, SAG0084_RS117800, WP_000833755.1, WP_000744289.1, WP_000177411.1